Selenocompound metabolism in Methylocystis bryophila
Subsystem of mbry_add_from_modelseed (xinlia/BuildGEM), a genome-scale metabolic model of Methylocystis bryophila. It holds 8 reactions.
The model file names no subsystems; reactions are grouped by the subsystem or pathway that their identifiers have in BiGG, VMH, KEGG or MetaCyc, so a group may be only a fragment of its pathway.

reaction | equation | compartment | EC | gene rule | PMID
rxn06421_c0: L-selenocysteine selenide-lyase (L-alanine-forming) | Selenocysteine + AH2 => L-Alanine + Selenide + A | cytosol | 4.4.1.16 | - | -
rxn11571_c0: Hydrogen selenide:NADP+ oxidoreductase | Selenide + 3 H2O + 3 NADP => Selenite + 3 NADPH + 4 H+ | cytosol | 1.8.1.-, 1.8.1.9 | - | -
rxn03373_c0: ATP:selenate adenylyltransferase | Selenate + ATP => Adenylylselenate + PPi | cytosol | 2.7.7.4 | - | -
rxn03379_c0: Selenocystathionine L-homocysteine-lyase (deaminating) | Selenocystathionine + H2O => Selenohomocysteine + NH3 + Pyruvate | cytosol | 4.4.1.8 | - | -
rxn16206_c0: 5-methyltetrahydropteroyltri-L-glutamate:L-selenohomocysteine Se-methyltransferase | 5-Methyltetrahydropteroyltri-L-glutamate + Selenohomocysteine => Tetrahydropteroyltri-L-glutamate + Selenomethionine | cytosol | 2.1.1.13, 2.1.1.14 | - | -
rxn03263_c0: Selenomethionine methanethiol-lyase (deaminating) | Selenomethionine + H2O => Methaneselenol + NH3 + 2-Oxobutyrate | cytosol | 4.4.1.1, 4.4.1.11 | - | -
rxn06781_c0: Selenomethionine:tRNAMet ligase (AMP-forming) | tRNA(Met) + ATP + 2 H+ + Selenomethionine => Selenomethionyl-tRNA(Met) + PPi + AMP | cytosol | 6.1.1.10 | - | -
rxn16213_c0: methaneselenol:NADP+ oxidoreductase | Methylselenic acid + 2 NADPH + 3 H+ => 2 H2O + 2 NADP + Methaneselenol | cytosol | 1.8.1.9 | - | -